One subsystem of AGORA2 Helicobacter pylori GAM42Ai, a genome-scale metabolic model of Helicobacter pylori GAM42Ai, version 2.01: 3 reactions and 3 genes.
Reactions are grouped by the subsystem they have in other AGORA2 strains.

reaction | equation | compartment | EC | gene rule | PMID
Adenine Phosphoribosyltransferase | Adenine + 5-Phospho-alpha-D-ribose 1-diphosphate => AMP + Diphosphate | cytoplasm | 2.4.2.7, 2.4.2.8 | HMPREF1424_RS03380 or WP_001006106.1 | -
Guanine Phosphoribosyltransferase | Guanine + 5-Phospho-alpha-D-ribose 1-diphosphate => GMP + Diphosphate | cytoplasm | 2.4.2.22, 2.4.2.7, 2.4.2.8 | HMPREF1424_RS05310 | -
Hypoxanthine Phosphoribosyltransferase (Hypoxanthine) | Hypoxanthine + 5-Phospho-alpha-D-ribose 1-diphosphate => IMP + Diphosphate | cytoplasm | 2.4.2.8 | - | -

Subsystem: Nucleotide salvage pathway